Generated by homology with MetaCyc database (JunGeng/Microbiota-D3), a genome-scale metabolic model of Streptococcus anginosus C238: subsystems with one or two reactions (part 3 of 4)

(R)- and (S)-3-hydroxybutanoate biosynthesis (engineered)
1. acetyl-CoA C-acetyltransferase;acetoacetyl-CoA thiolase;acetyl-CoA acetyltransferase;acetoacetyl-CoA beta-ketothiolase (ACETYL-COA-ACETYLTRANSFER-RXN), EC 2.3.1.9
   2 acetyl-CoA ⇌ acetoacetyl-CoA + CoA  (system)
   Genes: WP_003036837.1 or WP_020999438.1
2. (S)-3-hydroxybutyryl-CoA dehydrogenase;hydroxybutyryl-coA dehydrogenase;(S)-3-hydroxybutanoyl-CoA dehydrogeanse (RXN-11662), EC 1.1.1.35
   NAD+ + (S)-3-hydroxybutanoyl-CoA ⇌ acetoacetyl-CoA + NADH + H+  (system)
   Genes: WP_041791138.1

2-methylpropene degradation
1. acetyl-CoA C-acetyltransferase;acetoacetyl-CoA thiolase;acetyl-CoA acetyltransferase;acetoacetyl-CoA beta-ketothiolase (ACETYL-COA-ACETYLTRANSFER-RXN), EC 2.3.1.9
   2 acetyl-CoA ⇌ acetoacetyl-CoA + CoA  (system)
   Genes: WP_003036837.1 or WP_020999438.1
2. (S)-3-hydroxybutyryl-CoA dehydrogenase;hydroxybutyryl-coA dehydrogenase;(S)-3-hydroxybutanoyl-CoA dehydrogeanse (RXN-11662), EC 1.1.1.35
   NAD+ + (S)-3-hydroxybutanoyl-CoA ⇌ acetoacetyl-CoA + NADH + H+  (system)
   Genes: WP_041791138.1

acetoacetate degradation (to acetyl CoA)
1. acetyl-CoA C-acetyltransferase;acetoacetyl-CoA thiolase;acetyl-CoA acetyltransferase;acetoacetyl-CoA beta-ketothiolase (ACETYL-COA-ACETYLTRANSFER-RXN), EC 2.3.1.9
   2 acetyl-CoA ⇌ acetoacetyl-CoA + CoA  (system)
   Genes: WP_003036837.1 or WP_020999438.1

acetyl-CoA fermentation to butanoate II
1. acetyl-CoA C-acetyltransferase;acetoacetyl-CoA thiolase;acetyl-CoA acetyltransferase;acetoacetyl-CoA beta-ketothiolase (ACETYL-COA-ACETYLTRANSFER-RXN), EC 2.3.1.9
   2 acetyl-CoA ⇌ acetoacetyl-CoA + CoA  (system)
   Genes: WP_003036837.1 or WP_020999438.1

ethylmalonyl-CoA pathway
1. acetyl-CoA C-acetyltransferase;acetoacetyl-CoA thiolase;acetyl-CoA acetyltransferase;acetoacetyl-CoA beta-ketothiolase (ACETYL-COA-ACETYLTRANSFER-RXN), EC 2.3.1.9
   2 acetyl-CoA ⇌ acetoacetyl-CoA + CoA  (system)
   Genes: WP_003036837.1 or WP_020999438.1

isopropanol biosynthesis (engineered)
1. acetyl-CoA C-acetyltransferase;acetoacetyl-CoA thiolase;acetyl-CoA acetyltransferase;acetoacetyl-CoA beta-ketothiolase (ACETYL-COA-ACETYLTRANSFER-RXN), EC 2.3.1.9
   2 acetyl-CoA ⇌ acetoacetyl-CoA + CoA  (system)
   Genes: WP_003036837.1 or WP_020999438.1

ketolysis
1. acetyl-CoA C-acetyltransferase;acetoacetyl-CoA thiolase;acetyl-CoA acetyltransferase;acetoacetyl-CoA beta-ketothiolase (ACETYL-COA-ACETYLTRANSFER-RXN), EC 2.3.1.9
   2 acetyl-CoA ⇌ acetoacetyl-CoA + CoA  (system)
   Genes: WP_003036837.1 or WP_020999438.1

methyl tert-butyl ether degradation
1. acetyl-CoA C-acetyltransferase;acetoacetyl-CoA thiolase;acetyl-CoA acetyltransferase;acetoacetyl-CoA beta-ketothiolase (ACETYL-COA-ACETYLTRANSFER-RXN), EC 2.3.1.9
   2 acetyl-CoA ⇌ acetoacetyl-CoA + CoA  (system)
   Genes: WP_003036837.1 or WP_020999438.1
2. (S)-3-hydroxybutyryl-CoA dehydrogenase;hydroxybutyryl-coA dehydrogenase;(S)-3-hydroxybutanoyl-CoA dehydrogeanse (RXN-11662), EC 1.1.1.35
   NAD+ + (S)-3-hydroxybutanoyl-CoA ⇌ acetoacetyl-CoA + NADH + H+  (system)
   Genes: WP_041791138.1

polyhydroxybutanoate biosynthesis
1. acetyl-CoA C-acetyltransferase;acetoacetyl-CoA thiolase;acetyl-CoA acetyltransferase;acetoacetyl-CoA beta-ketothiolase (ACETYL-COA-ACETYLTRANSFER-RXN), EC 2.3.1.9
   2 acetyl-CoA ⇌ acetoacetyl-CoA + CoA  (system)
   Genes: WP_003036837.1 or WP_020999438.1

pyruvate fermentation to acetone
1. acetyl-CoA C-acetyltransferase;acetoacetyl-CoA thiolase;acetyl-CoA acetyltransferase;acetoacetyl-CoA beta-ketothiolase (ACETYL-COA-ACETYLTRANSFER-RXN), EC 2.3.1.9
   2 acetyl-CoA ⇌ acetoacetyl-CoA + CoA  (system)
   Genes: WP_003036837.1 or WP_020999438.1

L-valine biosynthesis
1. pyruvate:pyruvate acetaldehydetransferase (decarboxylating);alpha-acetolactate synthase;(S)-2-acetolactate synthase (ACETOLACTSYN-RXN), EC 2.2.1.6
   H+ + 2 pyruvate → (S)-2-acetolactate + CO2  (system)
   Genes: WP_003037408.1

pyruvate fermentation to (R)-acetoin I
1. pyruvate:pyruvate acetaldehydetransferase (decarboxylating);alpha-acetolactate synthase;(S)-2-acetolactate synthase (ACETOLACTSYN-RXN), EC 2.2.1.6
   H+ + 2 pyruvate → (S)-2-acetolactate + CO2  (system)
   Genes: WP_003037408.1

pyruvate fermentation to (R)-acetoin II
1. pyruvate:pyruvate acetaldehydetransferase (decarboxylating);alpha-acetolactate synthase;(S)-2-acetolactate synthase (ACETOLACTSYN-RXN), EC 2.2.1.6
   H+ + 2 pyruvate → (S)-2-acetolactate + CO2  (system)
   Genes: WP_003037408.1
2. alpha-acetolactate decarboxylase (ACETOLACTATE-DECARBOXYLASE-RXN), EC 4.1.1.5
   (S)-2-acetolactate + H+ → CO2 + (R)-acetoin  (system)
   Genes: WP_003037491.1

pyruvate fermentation to (S)-acetoin
1. pyruvate:pyruvate acetaldehydetransferase (decarboxylating);alpha-acetolactate synthase;(S)-2-acetolactate synthase (ACETOLACTSYN-RXN), EC 2.2.1.6
   H+ + 2 pyruvate → (S)-2-acetolactate + CO2  (system)
   Genes: WP_003037408.1

pyruvate fermentation to isobutanol (engineered)
1. pyruvate:pyruvate acetaldehydetransferase (decarboxylating);alpha-acetolactate synthase;(S)-2-acetolactate synthase (ACETOLACTSYN-RXN), EC 2.2.1.6
   H+ + 2 pyruvate → (S)-2-acetolactate + CO2  (system)
   Genes: WP_003037408.1

acetate and ATP formation from acetyl-CoA I
1. acetate kinase (ACETATEKIN-RXN), EC 2.7.2.1
   acetate + ATP ⇌ acetyl phosphate + ADP  (system)
   Genes: WP_003035323.1
2. phosphate acetyltransferase;phosphotransacetylase (PHOSACETYLTRANS-RXN), EC 2.3.1.8
   acetyl-CoA + phosphate ⇌ acetyl phosphate + CoA  (system)
   Genes: WP_003033320.1

glycine degradation (Stickland reaction)
1. acetate kinase (ACETATEKIN-RXN), EC 2.7.2.1
   acetate + ATP ⇌ acetyl phosphate + ADP  (system)
   Genes: WP_003035323.1

methanogenesis from acetate
1. acetate kinase (ACETATEKIN-RXN), EC 2.7.2.1
   acetate + ATP ⇌ acetyl phosphate + ADP  (system)
   Genes: WP_003035323.1
2. phosphate acetyltransferase;phosphotransacetylase (PHOSACETYLTRANS-RXN), EC 2.3.1.8
   acetyl-CoA + phosphate ⇌ acetyl phosphate + CoA  (system)
   Genes: WP_003033320.1

purine nucleobases degradation I (anaerobic)
1. acetate kinase (ACETATEKIN-RXN), EC 2.7.2.1
   acetate + ATP ⇌ acetyl phosphate + ADP  (system)
   Genes: WP_003035323.1
2. methenyl tetrahydrofolate cyclohydrolase;methenyltetrahydrofolate cyclohydrolase;5,10-methenyltetrahydrofolate 5-hydrolase (decyclizing);5,10-methenyl-tetrahydropteroyl-[gamma-Glu] 5-hydrolase (decyclizing) (METHENYLTHFCYCLOHYDRO-RXN), EC 3.5.4.9
   5-10-METHENYL-THF-GLU-N + H2O ⇌ FORMYL-THF-GLU-N + H+  (system)
   Genes: WP_003036179.1

2-aminoethylphosphonate degradation I
1. acetaldehyde dehydrogenase (acylating);acetaldehyde dehydrogenase (acetylating);acylating aldehyde dehydrogenase (ACETALD-DEHYDROG-RXN), EC 1.2.1.10
   acetaldehyde + CoA + NAD+ ⇌ acetyl-CoA + NADH + H+  (system)
   Genes: WP_003036946.1

2-hydroxypenta-2,4-dienoate degradation
1. acetaldehyde dehydrogenase (acylating);acetaldehyde dehydrogenase (acetylating);acylating aldehyde dehydrogenase (ACETALD-DEHYDROG-RXN), EC 1.2.1.10
   acetaldehyde + CoA + NAD+ ⇌ acetyl-CoA + NADH + H+  (system)
   Genes: WP_003036946.1

L-threonine degradation IV
1. acetaldehyde dehydrogenase (acylating);acetaldehyde dehydrogenase (acetylating);acylating aldehyde dehydrogenase (ACETALD-DEHYDROG-RXN), EC 1.2.1.10
   acetaldehyde + CoA + NAD+ ⇌ acetyl-CoA + NADH + H+  (system)
   Genes: WP_003036946.1

triethylamine degradation
1. acetaldehyde dehydrogenase (acylating);acetaldehyde dehydrogenase (acetylating);acylating aldehyde dehydrogenase (ACETALD-DEHYDROG-RXN), EC 1.2.1.10
   acetaldehyde + CoA + NAD+ ⇌ acetyl-CoA + NADH + H+  (system)
   Genes: WP_003036946.1

2-oxoisovalerate decarboxylation to isobutanoyl-CoA
1. dihydrolipoamide dehydrogenase;dihydrolipoyl dehydrogenase;lipoamide acyltransferase N6-(dihydrolipoyl)lysine:NAD+ oxidoreductase (RXN-7719), EC 1.8.1.4
   BCAA-dehydrogenase-DH-lipoyl + NAD+ ⇌ BCAA-dehydrogenase-lipoyl + NADH + H+  (system)
   Genes: WP_003036866.1
   Evidence: PMID 13767908, 13471525, 16746974, 10966480
2. 2-keto-isovalerate dehydrogenase component;3-methyl-2-oxobutanoate dehydrogenase (1.2.4.4-RXN), EC 1.2.4.4
   3-methyl-2-oxobutanoate + BCAA-dehydrogenase-lipoyl + H+ ⇌ BCAA-dehydrogenase-2MP-DH-lipoyl + CO2  (system)
   Genes: EL079_RS03065 [WP_003030236.1]

nicotine degradation IV
1. pesudooxynicotine oxidase;pseudooxynicotine oxidase (RXN-13088), EC 1.4.3.24
   pseudooxynicotine + oxygen + H2O → 4-oxo-4-(pyridin-3-yl)butanal + hydrogen peroxide + methylamine  (system)
   Genes: WP_003033986.1 or WP_003037471.1 or WP_036763519.1
2. 3-succinoylsemialdehyde-pyridine dehydrogenase (RXN-13089), EC 1.2.1.83
   4-oxo-4-(pyridin-3-yl)butanal + NADP+ + H2O → 4-oxo-4-(3-pyridyl)-butanoate + NADPH + 2 H+  (system)
   Genes: WP_003033986.1 or WP_003037471.1 or WP_036763519.1

trans-4-hydroxy-L-proline degradation I
1. 4-hydroxy-2-oxoglutarate aldolase;4-hydroxy-2-ketoglutarate aldolase (4OH2OXOGLUTARALDOL-RXN), EC 4.1.3.16
   4-Hydroxy-2-oxoglutarate ⇌ glyoxylate + pyruvate  (system)
   Genes: WP_003035451.1

lipoprotein posttranslational modification
1. phosphatidylglycerolmdashprolipoprotein diacylglyceryl transferase (RXN0-20), EC 2.5.1.145
   L-1-PHOSPHATIDYL-GLYCEROL + -Cys- → a [prolipoprotein]-S-1,2-diacyl-sn-glyceryl-L-cysteine + H+ + sn-glycerol 1-phosphate  (system)
   Genes: WP_148290570.1

triclosan resistance
1. enoyl-[acyl-carrier-protein] reductase (NADH) (RXN-17126)
   NADH + H+ + trans-2,3-Dehydroacyl-[acyl-carrier protein] → NAD+ + Saturated-Fatty-Acyl-ACPs  (system)
   Genes: WP_003033802.1

di-trans,poly-cis-undecaprenyl phosphate biosynthesis
1. di-trans,poly-cis-decaprenyl diphosphate:isopentenyl-diphosphate undecaprenylcistransferase (RXN-8999), EC 2.5.1.31
   8 isopentenyl diphosphate + (2E,6E)-farnesyl diphosphate → 8 diphosphate + di-trans,octa-cis-undecaprenyl diphosphate  (system)
   Genes: WP_003035391.1
2. undecaprenyl pyrophosphate phosphatase (UNDECAPRENYL-DIPHOSPHATASE-RXN), EC 3.6.1.27
   di-trans,octa-cis-undecaprenyl diphosphate + H2O → di-trans,octa-cis-undecaprenyl phosphate + H+ + phosphate  (system)
   Genes: WP_003036361.1

peptidoglycan biosynthesis IV (Enterococcus faecium)
1. UDP-N-acetylmuramoyl-L-alanyl-D-glutamyl-meso-2,6-diaminopimelyl-D-alanyl-D-alanine:di-trans,poly-cis-undecaprenyl phosphate phospho-N-acetylmuramoyl-pentapeptide-transferase (RXN-8975), EC 2.7.8.13
   UDP-N-acetyl-alpha-D-muramoyl-L-alanyl-gamma-D-glutamyl-L-lysyl-D-alanyl-D-alanine + di-trans,octa-cis-undecaprenyl phosphate ⇌ undecaprenyl-diphospho-N-acetylmuramoyl-L-alanyl-gamma-D-glutamyl-L-lysyl- D-alanyl-D-alanine + UMP  (system)
   Genes: WP_003033744.1
2. UDP-N-acetylglucosamine--N-acetylmuramyl-(pentapeptide) pyrophosphoryl-undecaprenol N-acetylglucosamine transferase (RXN-8976), EC 2.4.1.227
   undecaprenyl-diphospho-N-acetylmuramoyl-L-alanyl-gamma-D-glutamyl-L-lysyl- D-alanyl-D-alanine + UDP-N-acetyl-alpha-D-glucosamine → ditrans,octacis-undecaprenyldiphospho-N-acetyl-(N-acetyl-beta-D-glucosaminyl)muramoyl-L-alanyl-gamma-D-glutamyl-L-lysyl-D-alanyl-D-alanine + H+ + UDP  (system)
   Genes: WP_003033948.1

uracil degradation III
1. malonic semialdehyde reductase;malonate semialdehyde reductase;3-hydroxypropionate:NADP+ oxidoreductase (RXN-8974), EC 1.1.1.298
   3-oxopropanoate + NADPH + H+ → 3-hydroxypropanoate + NADP+  (system)
   Genes: WP_003038578.1

fatty acid biosynthesis initiation II
1. [acyl-carrier-protein] S-acetyltransferase;acetyl CoA:ACP transacylase;acetyl-CoA:ACP transacylase (ACP-S-ACETYLTRANSFER-RXN), EC 2.3.1.86, 2.3.1.85, 2.3.1.38
   acetyl-CoA + Acyl carrier protein ⇌ Acetyl-ACP + CoA  (system)
   Genes: WP_003033756.1

superpathway of fatty acid biosynthesis initiation (E. coli)
1. [acyl-carrier-protein] S-acetyltransferase;acetyl CoA:ACP transacylase;acetyl-CoA:ACP transacylase (ACP-S-ACETYLTRANSFER-RXN), EC 2.3.1.86, 2.3.1.85, 2.3.1.38
   acetyl-CoA + Acyl carrier protein ⇌ Acetyl-ACP + CoA  (system)
   Genes: WP_003033756.1

isopropylamine degradation
1. gamma-glutamyl-isopropylamide hydroxylase (RXN-8941)
   gamma-glutamyl-isopropylamide + NADH-P-OR-NOP + oxygen + H+ → N-(gamma-L-glutamyl)-L-alaninol + NAD(P)+ + H2O  (system)
   Genes: WP_003037832.1

8-amino-7-oxononanoate biosynthesis I
1. 3-hydroxypimeloyl-[acp] methyl ester dehydratase (RXN-11481), EC 4.2.1.59
   3-hydroxypimeloyl-ACP-methyl-esters → Enoylpimeloyl-ACP-methyl-esters + H2O  (system)
   Genes: WP_003033788.1
2. 3-hydroxyglutaryl-[acp] methyl ester dehydratase (RXN-11477), EC 4.2.1.59
   3-Hydroxyglutaryl-ACP-methyl-ester → Enoylglutaryl-ACP-methyl-esters + H2O  (system)
   Genes: WP_003033788.1

gondoate biosynthesis (anaerobic)
1. (2E,11Z)-icosa-2,11-dienoyl-[acp] reductase (RXN-16632), EC 1.3.1.9
   2E-11Z-icosa-2-11-dienoyl-ACPs + NADH + H+ → 11Z-icos-11-enoyl-ACPs + NAD+  (system)
   Genes: WP_003036435.1
2. (11Z)-3-oxo-icos-11-enoyl-[acp] reductase (RXN-16630), EC 1.1.1.100
   11Z-3-oxo-icos-11-enoyl-ACPs + NADPH + H+ → 3R-11Z-3-hydroxy-icos-11-enoyl-ACPs + NADP+  (system)
   Genes: WP_003033809.1

fatty acid elongation -- saturated
1. (3R)-3-hydroxyacyl-[acyl-carrier protein] dehydratase;3-hydroxyacyl-[acp] dehydratase;(R)3-hydroxyacyl-[acp]-[acyl-carrier protein]hydro-lyase (trans-Delta2-enoyl-[acyl-carrier-protein]-forming) (3-HYDROXYDECANOYL-ACP-DEHYDR-RXN), EC 2.3.1.86, 2.3.1.85, 4.2.1.59
   (R)-3-Hydroxyacyl-[acyl-carrier protein] → trans-2,3-Dehydroacyl-[acyl-carrier protein] + H2O  (system)
   Genes: WP_003033788.1
2. enoyl-[acyl-carrier-protein] reductase (NADH);2,3,4-saturated-fatty-acid-[acp] reductase;2,3,4-saturated fatty acyl-[acp]:NAD+ oxidoreductase (ENOYL-ACP-REDUCT-NADH-RXN), EC 1.3.1.9
   NADH + H+ + trans-2,3-Dehydroacyl-[acyl-carrier protein] → NAD+ + Saturated-Fatty-Acyl-ACPs  (system)
   Genes: WP_003033802.1

NADH repair
1. NADHX epimerase (RXN-12752), EC 5.1.99.6
   (R)-NADHX → (S)-NADHX  (system)
   Genes: WP_003036234.1
   Evidence: PMID 21994945

palmitoleate biosynthesis I (from (5Z)-dodec-5-enoate)
1. 3-hydroxy cis Delta7-tetradecenoyl-[acp] dehydratase (RXN-10656), EC 4.2.1.59
   3-hydroxy-cis-D7-tetraecenoyl-ACPs → Trans-D2-cis-D7-tetradecenoyl-ACPs + H2O  (system)
   Genes: WP_003033788.1
2. 3-hydroxy cis Delta9-hexadecenoyl-[acp] dehydratase (RXN-10660), EC 4.2.1.59
   3-hydroxy-cis-D9-hexaecenoyl-ACPs → O-[S-(2E,9Z-hexadecadienoylpantetheine)-4'-phosphoryl]-L-serine residue + H2O  (system)
   Genes: WP_003033788.1

pyruvate decarboxylation to acetyl CoA
1. dihydrolipoyllysine-residue acetyltransferase;dihydrolipoamide acetyltransferase;lipoate acetyltransferase (RXN0-1133), EC 2.3.1.12
   CoA + Pyruvate-dehydrogenase-acetylDHlipoyl → acetyl-CoA + Pyruvate-dehydrogenase-dihydrolipoate  (system)
   Genes: EL079_RS03060 [WP_003033188.1]
2. dihydrolipoamide dehydrogenase;lipoate acetyltransferase N6-(dihydrolipoyl)lysine:NAD+ oxidoreductase;dihydrolipoyl dehydrogenase (RXN0-1132), EC 1.8.1.4
   NAD+ + Pyruvate-dehydrogenase-dihydrolipoate → NADH + H+ + Pyruvate-dehydrogenase-lipoate  (system)
   Genes: WP_003036866.1
   Evidence: PMID 13767908, 13471525, 16746974, 10966480

L-aspartate biosynthesis
1. aspartate aminotransferase;aspartate transaminase (ASPAMINOTRANS-RXN), EC 2.6.1.1
   2-oxoglutarate + L-aspartate ⇌ L-glutamate + oxaloacetate  (system)
   Genes: WP_003036807.1

L-aspartate degradation I
1. aspartate aminotransferase;aspartate transaminase (ASPAMINOTRANS-RXN), EC 2.6.1.1
   2-oxoglutarate + L-aspartate ⇌ L-glutamate + oxaloacetate  (system)
   Genes: WP_003036807.1

L-aspartate degradation II
1. aspartate aminotransferase;aspartate transaminase (ASPAMINOTRANS-RXN), EC 2.6.1.1
   2-oxoglutarate + L-aspartate ⇌ L-glutamate + oxaloacetate  (system)
   Genes: WP_003036807.1

L-glutamate degradation II
1. aspartate aminotransferase;aspartate transaminase (ASPAMINOTRANS-RXN), EC 2.6.1.1
   2-oxoglutarate + L-aspartate ⇌ L-glutamate + oxaloacetate  (system)
   Genes: WP_003036807.1

candicidin biosynthesis
1. acetyl-CoA carboxyltransferase;acetyl-CoA carboxylase;acetyl-CoA carboxytransferase;acetyl/propionyl-coa carboxylase alpha chain;Biotin carboxylase;acetyl CoA carboxytransferase (RXN0-5055), EC 2.1.3.15
   acetyl-CoA + a [BCCP dimer]-N6-carboxybiotinyl-L-lysine → malonyl-CoA + a [BCCP dimer]-N6-biotinyl-L-lysine  (system)
   Genes: WP_003033804.1 or WP_003033814.1

octanoyl-[acyl-carrier protein] biosynthesis (mitochondria, yeast)
1. 3-hydroxyacyl-ACP dehydratase, mitochondrial;(3R)-3-hydroxybutanoyl-[acyl-carrier-protein] dehydrase;(R)-3-hydroxybutanoyl-[acyl-carrier protein] hydro-lyase;(R)-3-hydroxybutanoyl-[acp] dehydratase;(3R)-3-hydroxybutanoyl-[acyl-carrier protein] dehydratase (4.2.1.58-RXN), EC 2.3.1.86, 2.3.1.85, 4.2.1.59
   Beta-3-hydroxybutyryl-ACPs → Crotonyl-ACPs + H2O  (system)
   Genes: WP_003033788.1
2. malonyl CoA-acyl carrier protein transacylase;[acyl-carrier-protein] S-malonyltransferase;[acp] S-malonyltransferase;malonyl-CoA:ACP transacylase;[acyl-carrier protein] S-malonyltransferase;malonyl CoA-acyl carrier protein transacylase, mitochondrial;malonyl-CoA:[acyl-carrier protein] S-malonyltransferase (MALONYL-COA-ACP-TRANSACYL-RXN), EC 2.3.1.86, 2.3.1.85, 2.3.1.39
   Acyl carrier protein + malonyl-CoA → CoA + Malonyl-acyl-carrierprotein-  (system)
   Genes: WP_003033736.1

lipoate salvage I
1. lipoate adenylyl transferase;lipoate-ATP adenylate transferase;lipoate-protein ligase (RXN-8654)
   ATP + (R)-lipoate + H+ → (lipoyl)adenylate + diphosphate  (system)
   Genes: WP_003034477.1
2. lipoate-protein ligase;lipoyl-adenylate-protein ligase;lipoyl-adenylate--protein ligase (RXN-8655)
   (lipoyl)adenylate + 3-methylcrotonoyl-CoA-carboxylase-lysine → AMP + Lipoyl-Protein-N6-lipoyllysine + 2 H+  (system)
   Genes: WP_003034477.1

lipoate salvage II
1. lipoate adenylyl transferase;lipoate-ATP adenylate transferase;lipoate-protein ligase (RXN-8654)
   ATP + (R)-lipoate + H+ → (lipoyl)adenylate + diphosphate  (system)
   Genes: WP_003034477.1

fatty acid beta-oxidation V (unsaturated, odd number, di-isomerase-dependent)
1. acyl-CoA oxidase;fatty-acyl coenzyme A oxidase (RXN-12518), EC 1.3.3.6
   oxygen + a (5Z)-alkan-5-enoyl-CoA → hydrogen peroxide + a (2E,5Z)-alka-2,5-dienoyl-CoA  (system)
   Genes: fadE [WP_003029666.1]

cis-vaccenate biosynthesis
1. 3-hydroxy cis vaccenoyl-[acp] dehydratase (RXN-9557), EC 4.2.1.59
   (R)-3-hydroxy-cis-vacc-11-enoyl-[acp] → H2O + a ( 2-trans-11-cis)-octadeca-2,11-dienoyl-[acyl-carrier protein]  (system)
   Genes: WP_003033788.1

fatty acid biosynthesis (plant mitochondria)
1. malonyl CoA-acyl carrier protein transacylase;[acyl-carrier-protein] S-malonyltransferase;[acp] S-malonyltransferase;malonyl-CoA:ACP transacylase;[acyl-carrier protein] S-malonyltransferase;malonyl CoA-acyl carrier protein transacylase, mitochondrial;malonyl-CoA:[acyl-carrier protein] S-malonyltransferase (MALONYL-COA-ACP-TRANSACYL-RXN), EC 2.3.1.86, 2.3.1.85, 2.3.1.39
   Acyl carrier protein + malonyl-CoA → CoA + Malonyl-acyl-carrierprotein-  (system)
   Genes: WP_003033736.1

mupirocin biosynthesis
1. malonyl CoA-acyl carrier protein transacylase;[acyl-carrier-protein] S-malonyltransferase;[acp] S-malonyltransferase;malonyl-CoA:ACP transacylase;[acyl-carrier protein] S-malonyltransferase;malonyl CoA-acyl carrier protein transacylase, mitochondrial;malonyl-CoA:[acyl-carrier protein] S-malonyltransferase (MALONYL-COA-ACP-TRANSACYL-RXN), EC 2.3.1.86, 2.3.1.85, 2.3.1.39
   Acyl carrier protein + malonyl-CoA → CoA + Malonyl-acyl-carrierprotein-  (system)
   Genes: WP_003033736.1

chondroitin sulfate degradation I (bacterial)
1. 3-(4-deoxy-beta-D-gluc-4-enuronosyl)-N-acetyl-D-glucosamine hydrolase;unsaturated chondroitin disaccharide hydrolase (RXN-12178), EC 3.2.1.179
   4-deoxy-beta-D-gluc-4-enuronosyl-(1,3)-N-acetyl-D-galactosamine + H2O → 4-deoxy-L-threo-hex-4-enopyranuronate + N-acetyl-D-galactosamine  (system)
   Genes: WP_003035480.1
2. unsaturated chondroitin 6-sulfate disaccharide hydrolase (RXN-12177), EC 3.2.1.180
   4-deoxy-beta-D-gluc-4-enuronosyl-(1,3)-N-acetyl--D-galactosamine 6-sulfate + H2O → N-acetyl-D-galactosamine 6-O-sulfate + 4-deoxy-L-threo-hex-4-enopyranuronate  (system)
   Genes: WP_003035480.1

dermatan sulfate degradation I (bacterial)
1. 3-(4-deoxy-beta-D-gluc-4-enuronosyl)-N-acetyl-D-glucosamine hydrolase;unsaturated chondroitin disaccharide hydrolase (RXN-12178), EC 3.2.1.179
   4-deoxy-beta-D-gluc-4-enuronosyl-(1,3)-N-acetyl-D-galactosamine + H2O → 4-deoxy-L-threo-hex-4-enopyranuronate + N-acetyl-D-galactosamine  (system)
   Genes: WP_003035480.1

lipoate biosynthesis and incorporation II
1. lipoate-protein ligase;octanoate-non-lipoylated apo domain ligase (RXN0-5098), EC 6.3.1.20
   ATP + octanoate + 3-methylcrotonoyl-CoA-carboxylase-lysine → AMP + Octanoylated-domains + diphosphate + H+  (system)
   Genes: WP_003034477.1

pyridoxal 5'-phosphate salvage II (plants)
1. pyridoxal 5'-phosphate phosphatase;pyridoxal phosphatase;pyridoxal phosphate phosphatase (3.1.3.74-RXN), EC 3.1.3.74
   pyridoxal 5'-phosphate + H2O → pyridoxal + phosphate  (system)
   Genes: WP_003035518.1

mannosylglucosylglycerate biosynthesis I
1. glucosyl-3-phosphoglycerate phosphatase (RXN-12039)
   2-[2-O-(alpha-D-mannopyranosyl)-(1rarr2)-alpha-D-glucopyranosyl]-3-phospho-D-glycerate + H2O → 2-[2-O-(alpha-D-mannopyranosyl)-(1rarr2)-alpha-D-glucopyranosyl]-D-glycerate + phosphate  (system)
   Genes: WP_003036812.1
   Evidence: PMID 20061481

thioredoxin pathway
1. thioredoxin reductase (THIOREDOXIN-REDUCT-NADPH-RXN), EC 1.8.1.9
   NADPH + Ox-Thioredoxin + H+ → NADP+ + Red-Thioredoxin  (system)
   Genes: WP_003036373.1

gallate biosynthesis
1. 3-dehydroquinate dehydratase (3-DEHYDROQUINATE-DEHYDRATASE-RXN), EC 4.2.1.10
   3-dehydroquinate ⇌ 3-dehydroshikimate + H2O  (system)
   Genes: WP_003036248.1

quinate degradation I
1. 3-dehydroquinate dehydratase (3-DEHYDROQUINATE-DEHYDRATASE-RXN), EC 4.2.1.10
   3-dehydroquinate ⇌ 3-dehydroshikimate + H2O  (system)
   Genes: WP_003036248.1

quinate degradation II
1. 3-dehydroquinate dehydratase (3-DEHYDROQUINATE-DEHYDRATASE-RXN), EC 4.2.1.10
   3-dehydroquinate ⇌ 3-dehydroshikimate + H2O  (system)
   Genes: WP_003036248.1

2-oxoglutarate decarboxylation to succinyl-CoA
1. dihydrolipoamide dehydrogenase;dihydrolipoate dehydrogenase;dihydrolipoyltranssuccinylase N6-(dihydrolipoyl)lysine:NAD+ oxidoreductase;dihydrolipoyl dehydrogenase (RXN-7716), EC 1.8.1.4
   NAD+ + Oxo-glutarate-dehydrogenase-DH-lipoyl ⇌ NADH + Oxo-glutarate-dehydrogenase-lipoyl + H+  (system)
   Genes: WP_003036866.1
   Evidence: PMID 13767908, 13471525, 16746974, 10966480

juvenile hormone III biosynthesis I
1. farnesyl diphosphate phosphohydrolase;farnesyl diphosphate phosphatase (RXN-11776), EC 3.6.1.68
   (2E,6E)-farnesyl diphosphate + H2O → (2E,6E)-farnesyl phosphate + H+ + phosphate  (system)
   Genes: WP_003036361.1
   Evidence: PMID 19168029

sulfur reduction III
1. NAD(P)H sulfur oxidoreductase (RXN-14537), EC 1.8.1.18
   S0 + NADH-P-OR-NOP + H+ → hydrogen sulfide + NAD(P)+  (system)
   Genes: WP_003034506.1 or WP_003035025.1

arsenate detoxification I (glutaredoxin)
1. purine ribonucleoside:arsenate alpha-D-ribosyltransferase (RXN-7001), EC 2.4.2.1
   arsenate + Purine-Ribonucleosides → Purine-Bases + ribose-1-arsenate  (system)
   Genes: WP_003036038.1

tetrapyrrole biosynthesis I (from glutamate)
1. glutamatemdashtRNA ligase;glutamyl-tRNAGlu synthetase (GLURS-RXN), EC 6.1.1.17
   ATP + L-glutamate + GLT-tRNAs → AMP + Charged-GLT-tRNAs + diphosphate  (system)
   Genes: WP_003033469.1

glutathione-mediated detoxification II
1. [Cys-Gly]-S-conjugate dipeptidase;cysteinylglycine-(S) conjugate dipeptidase (RXN-6642)
   CPD-6262 + H2O → glycine + S-Substituted-L-Cysteines  (system)
   Genes: WP_003037854.1
2. cysteine conjugate beta-lyase;L-cysteine-S-conjugate thiol-lyase (deaminating pyruvate-forming);cysteine-S-conjugate beta-lyase;cystein-S-conjugate beta-lyase (RXN-6763), EC 4.4.1.13
   S-Substituted-L-Cysteines + H2O → ammonium + pyruvate + Thiols  (system)
   Genes: WP_020999497.1

L-selenocysteine biosynthesis I (bacteria)
1. seryl-tRNAsec synthetase;L-serine:tRNASec ligase (AMP-forming) (RXN0-2161), EC 6.1.1.11
   ATP + L-serine + ALA-tRNAs → AMP + L-seryl-SEC-tRNAs + diphosphate  (system)
   Genes: WP_003033725.1

L-selenocysteine biosynthesis II (archaea and eukaryotes)
1. seryl-tRNAsec synthetase;L-serine:tRNASec ligase (AMP-forming) (RXN0-2161), EC 6.1.1.11
   ATP + L-serine + ALA-tRNAs → AMP + L-seryl-SEC-tRNAs + diphosphate  (system)
   Genes: WP_003033725.1

glutathione-mediated detoxification I
1. [Cys-Gly]-S-conjugate dipeptidase;cysteinylglycine-(S) conjugate dipeptidase (RXN-6642)
   CPD-6262 + H2O → glycine + S-Substituted-L-Cysteines  (system)
   Genes: WP_003037854.1

gamma-glutamyl cycle
1. cysteinylglycine dipeptidase;Cys-Gly metallodipeptidase (RXN-6622), EC 3.4.13.18
   L-cysteinylglycine + H2O → L-cysteine + glycine  (system)
   Genes: WP_003037854.1

glutathione degradation (DUG pathway - yeast)
1. cysteinylglycine dipeptidase;Cys-Gly metallodipeptidase (RXN-6622), EC 3.4.13.18
   L-cysteinylglycine + H2O → L-cysteine + glycine  (system)
   Genes: WP_003037854.1

glutaminyl-tRNAgln biosynthesis via transamidation
1. glutamyl-tRNAGln synthetase (RXN-9386), EC 6.1.1.24
   ATP + GLN-tRNAs + L-glutamate → AMP + L-glutamyl-tRNAGln + diphosphate  (system)
   Genes: WP_003033469.1
2. aspartyl-tRNAAsn amidotransferase;glutamyl-tRNA(Gln) amidotransferase;glutamyl-tRNAGln amidotransferase (6.3.5.7-RXN), EC 6.3.5.7
   ATP + L-glutamine + L-glutamyl-tRNAGln + H2O → ADP + Charged-GLN-tRNAs + L-glutamate + H+ + phosphate  (system)
   Genes: WP_003035492.1 or WP_003035574.1

alpha-diglucosyldiacylglycerol biosynthesis
1. 1,2-diacylglycerol 3-alpha-glucosyltransferase;alpha-monoglucosyldiacylglycerol synthase (2.4.1.157-RXN), EC 2.4.1.337
   UDP-alpha-D-glucose + 1,2-Diacyl-sn-glycerol → 1,2-Diacyl-3-O-(alpha-D-glucopyranosyl)-sn-glycerol + H+ + UDP  (system)
   Genes: WP_003035045.1
2. alpha-diglucosyldiacylglycerol synthase (2.4.1.208-RXN), EC 2.4.1.208
   1,2-Diacyl-3-O-(alpha-D-glucopyranosyl)-sn-glycerol + UDP-alpha-D-glucose → 12-DIACYL-3-O-ALPHA-D-GLUCOPYRANOSYL1 + H+ + UDP  (system)
   Genes: WP_020999537.1

NAD salvage pathway III (to nicotinamide riboside)
1. NMN 5'-nucleotidase;beta-nicotinamide D-ribonucleotide phosphohydrolase (RXN-5841), EC 3.1.3.5
   beta-nicotinamide D-ribonucleotide + H2O → 1-(beta-D ribofuranosyl)nicotinamide + phosphate  (system)
   Genes: WP_003037792.1
2. NADP phosphatase;NADP+ phosphatase (RXN-5822), EC 3.1.3.2, 3.1.3.1
   NADP+ + H2O → NAD+ + phosphate  (system)
   Genes: WP_003037792.1
   Evidence: PMID 11395461, 10760156

pyridine nucleotide cycling (plants)
1. NMN 5'-nucleotidase;beta-nicotinamide D-ribonucleotide phosphohydrolase (RXN-5841), EC 3.1.3.5
   beta-nicotinamide D-ribonucleotide + H2O → 1-(beta-D ribofuranosyl)nicotinamide + phosphate  (system)
   Genes: WP_003037792.1
2. glutamine-dependent NAD(+) synthetase;glutamine-dependent NAD synthase;NAD synthetase (glutamine dependent);NAD+ synthetase, glutamine dependent (NAD-SYNTH-GLN-RXN), EC 6.3.5.1
   ATP + nicotinate adenine dinucleotide + L-glutamine + H2O → AMP + L-glutamate + NAD+ + diphosphate + H+  (system)
   Genes: WP_003036452.1

NAD phosphorylation and dephosphorylation
1. NADP phosphatase;NADP+ phosphatase (RXN-5822), EC 3.1.3.2, 3.1.3.1
   NADP+ + H2O → NAD+ + phosphate  (system)
   Genes: WP_003037792.1
   Evidence: PMID 11395461, 10760156

NAD/NADH phosphorylation and dephosphorylation
1. NADP phosphatase;NADP+ phosphatase (RXN-5822), EC 3.1.3.2, 3.1.3.1
   NADP+ + H2O → NAD+ + phosphate  (system)
   Genes: WP_003037792.1
   Evidence: PMID 11395461, 10760156

peptidoglycan cross-bridge biosynthesis IV (Weissella viridescens)
1. UDP-N-acetylmuramoylpentapeptide-lysine N6-alanyltransferase (2.3.2.10-RXN), EC 2.3.2.10
   UDP-N-acetyl-alpha-D-muramoyl-L-alanyl-gamma-D-glutamyl-L-lysyl-D-alanyl-D-alanine + Charged-ALA-tRNAs → ALA-tRNAs + H+ + UDP-N-acetyl-alpha-D-muramoyl-L-alanyl-gamma-D-glutamyl-N6-(L-alanyl)-L-lysyl-D-alanyl-D-alanine  (system)
   Genes: WP_020999518.1

cis-zeatin biosynthesis
1. tRNA dimethylallyltransferase (RXN0-6274), EC 2.5.1.75
   dimethylallyl diphosphate + 16S -rRNA adenine → 2-methylthio-N-dimethylallyladenosine37 in tRNA + diphosphate  (system)
   Genes: WP_020999564.1

L-valine degradation I
1. 3-methyl-2-oxobutanoate dehydrogenase;2-oxoisovalerate dehydrogenase (1.2.1.25-RXN), EC 1.2.1.25
   3-methyl-2-oxobutanoate + CoA + NAD+ → CO2 + isobutanoyl-CoA + NADH  (system)
   Genes: WP_003036866.1

peptidoglycan cross-bridge biosynthesis III (Enterococcus faecalis)
1. N-acetylmuramoyl-N-glucosaminyl-diphosphoundecaprenyl-pentapeptide:alanine alanyltransferase (RXN-11310), EC 2.3.2.16
   ditrans,octacis-undecaprenyldiphospho-N-acetyl-(N-acetylglucosaminyl)muramoyl-L-alanyl-gamma-D-isoglutaminyl-L-lysyl-D-alanyl-D-alanine + Charged-ALA-tRNAs → ALA-tRNAs + ditrans,octacis-undecaprenyldiphospho-N-acetyl-(N-acetylglucosaminyl)muramoyl-L-alanyl-gamma-D-isoglutaminyl-N6-(L-alanyl)-L-lysyl-D-alanyl-D-alanine + H+  (system)
   Genes: WP_020999518.1
   Evidence: PMID 15228543
2. N-acetylmuramoyl-N-glucosaminyl-diphosphoundecaprenyl-hexapeptide:alanine alanyltransferase (RXN-11307)
   ditrans,octacis-undecaprenyldiphospho-N-acetyl-(N-acetylglucosaminyl)muramoyl-L-alanyl-gamma-D-isoglutaminyl-N6-(L-alanyl)-L-lysyl-D-alanyl-D-alanine + Charged-ALA-tRNAs → ALA-tRNAs + UDP-N-acetylmuramoyl-L-alanyl-D-isglutaminyl-N6-(L-alanyl-L-alanyl)-L-lysyl-D-alanyl-D-alanine + H+  (system)
   Genes: WP_003037301.1

queuosine biosynthesis
1. tRNA-guanine transglycosylase (RXN0-1321), EC 2.4.2.29
   preQ1 + 16S rRNA guanine → guanine + a 7-aminomethyl-7-deazaguanine at position 34 of a tRNA containing GUN anticodon  (system)
   Genes: WP_003034833.1
2. tRNA preQ134 S-adenosylmethionine ribosyltransferase-isomerase (RXN0-1342), EC 2.4.99.17
   S-Adenosyl-L-methionine + a 7-aminomethyl-7-deazaguanine at position 34 of a tRNA containing GUN anticodon → adenine + L-methionine + H+ + a tRNA epoxyqueuosine  (system)
   Genes: WP_003037509.1

L-homomethionine biosynthesis
1. 2-oxo-5-methylthiopentanoate aminotransferase (RXN-2205)
   5-(methylsulfanyl)-2-oxopentanoate + Amino-Acids-20 ⇌ 2-Oxo-carboxylates + L-homomethionine  (system)
   Genes: WP_003036679.1

L-leucine degradation I
1. 4-methyl-2-oxopentanoate dehydrogenase (2KETO-4METHYL-PENTANOATE-DEHYDROG-RXN), EC 1.2.1.25
   4-methyl-2-oxopentanoate + CoA + NAD+ → CO2 + isovaleryl-CoA + NADH  (system)
   Genes: WP_003036866.1

L-tyrosine degradation V (Stickland reaction)
1. 4-coumarate reductase (RXN-19888)
   4-coumarate + ETF-Reduced → ETF-Oxidized + phloretate + H+  (system)
   Genes: WP_020999611.1
   Evidence: PMID 10849007

L-tryptophan degradation XIII (Stickland reaction)
1. (indolyl)propenoate reducatse (RXN-19885)
   3-(indol-3-yl)acrylate + ETF-Reduced → ETF-Oxidized + 3-(1H-indol-3-yl)propanoate + H+  (system)
   Genes: WP_020999611.1
   Evidence: PMID 10849007

L-phenylalanine degradation VI (Stickland reaction)
1. cinnamate reductase (RXN-19882)
   trans-cinnamate + ETF-Reduced → 3-phenylpropanoate + ETF-Oxidized + H+  (system)
   Genes: WP_020999611.1
   Evidence: PMID 10849007

L-arginine biosynthesis I (via L-ornithine)
1. carbamoyl phosphate synthase;carbamoyl-phosphate synthetase;carbamoyl phosphate synthetase;glutamine-dependent carbamoyl-phosphate synthase;carbamoyl-phosphate synthase (glutamine-hydrolysing) (CARBPSYN-RXN), EC 6.3.5.5
   2 ATP + L-glutamine + hydrogencarbonate + H2O → 2 ADP + carbamoyl phosphate + L-glutamate + 2 H+ + phosphate  (system)
   Genes: WP_003024839.1 or WP_003035715.1
2. L-ornithine carbamoyltransferase;ornithine carbamoyltransferase, catabolic (ORNCARBAMTRANSFER-RXN), EC 2.1.3.3
   carbamoyl phosphate + L-ornithine ⇌ L-citrulline + H+ + phosphate  (system)
   Genes: WP_003028184.1